Pathway: Biosynthesis of nucleotide sugars - Nicotiana tabacum (common tobacco)
KEGG pathway nta01250
Organism: Nicotiana tabacum (common tobacco) (Eukaryotes > Plants > Eudicots > Nightshade family)
Derived from the reference map by orthology, which does not show that the pathway is active here.
Class: Pathway map

UDP-GlcNAc biosynthesis, eukaryotes, Fru-6P => UDP-GlcNAc (module M00892, complete in this genome):
1) D-Fructose 6-phosphate => D-Glucosamine 6-phosphate. L-Glutamine + D-Fructose 6-phosphate <=> L-Glutamate + D-Glucosamine 6-phosphate (R00768, EC 2.6.1.16). Catalysed by glutamine---fructose-6-phosphate transaminase (isomerizing): 107787623, 107799616, 107823414.
2) D-Glucosamine 6-phosphate => N-Acetyl-D-glucosamine 6-phosphate. Acetyl-CoA + D-Glucosamine 6-phosphate <=> CoA + N-Acetyl-D-glucosamine 6-phosphate (R02058, EC 2.3.1.4). Catalysed by glucosamine-phosphate N-acetyltransferase: 107772640.
3) N-Acetyl-D-glucosamine 6-phosphate <=> N-Acetyl-alpha-D-glucosamine 1-phosphate (R08193, EC 5.4.2.3). Catalysed by phosphoacetylglucosamine mutase: 107806772, 107818790.
4) N-Acetyl-alpha-D-glucosamine 1-phosphate => UDP-N-acetyl-alpha-D-glucosamine. UTP + N-Acetyl-alpha-D-glucosamine 1-phosphate <=> Diphosphate + UDP-N-acetyl-alpha-D-glucosamine (R00416, EC 2.7.7.23). Catalysed by UDP-N-acetylglucosamine/UDP-N-acetylgalactosamine diphosphorylase: 107788118, 107796130.

UDP-Glc biosynthesis, Glc => UDP-Glc (module M00549, complete in this genome):
1) alpha-D-Glucose => alpha-D-Glucose 6-phosphate. ATP + alpha-D-Glucose <=> ADP + alpha-D-Glucose 6-phosphate (R01786, EC 2.7.1.1). Catalysed by hexokinase: Hxk3 (107766493), Hxk4b (107770541), 107780856, 107787915, Hxk6 (107788280), Hxk2 (107790581), Hxk1 (107797523), 107803594, Hxk1a (107807808), Hxk4a (107810082), 107816110, 107819667.
2) alpha-D-Glucose 6-phosphate => D-Glucose 1-phosphate. D-Glucose 1-phosphate <=> alpha-D-Glucose 6-phosphate (R00959, EC 5.4.2.2). Catalysed by phosphoglucomutase: NtPPGM (107761864), 107781369, 107782098, 107794375, 107798006, 107832007.
3) D-Glucose 1-phosphate => UDP-glucose. UTP + D-Glucose 1-phosphate <=> Diphosphate + UDP-glucose (R00289, EC 2.7.7.64, 2.7.7.9). Catalysed by UTP--glucose-1-phosphate uridylyltransferase: 107779796, 107804975, 107807768, 107810120, 107819480, NtUGPase (107821280); UDP-sugar pyrophosphorylase: 107804078, 107808766.

UDP-Xyl/L-Ara biosynthesis, UDP-Glc => UDP-Xyl => UDP-L-Ala (module M00997, complete in this genome):
1) UDP-glucose => UDP-glucuronate. UDP-glucose + H2O + 2 NAD+ <=> UDP-glucuronate + 2 NADH + 2 H+ (R00286, EC 1.1.1.22). Catalysed by UDPglucose 6-dehydrogenase: 107764147, 107771267, 107777397, 107783103, 107793291, 107793535, 107796541, 107804350.
2) UDP-glucuronate => UDP-D-xylose. UDP-glucuronate <=> UDP-D-xylose + CO2 (R01384, EC 4.1.1.35). Catalysed by UDP-glucuronate decarboxylase: 107759107, 107761518, 107765666, 107766396, 107766897, 107770231, 107776859, 107779131, 107783532, 107784974, 107787933, 107801385, 107803105, 107819591, 107820122, 107821562, 107825774, 107828673, 107829088; UDP-apiose/xylose synthase: 107766884, 107772423, 107787076.
3) UDP-D-xylose <=> UDP-L-arabinose. UDP-L-arabinose <=> UDP-D-xylose (R01473, EC 5.1.3.5). Catalysed by UDP-arabinose 4-epimerase: 107766246, 107772649, 107781172, 107798971, 107803984, 107811767.

UDP-L-Rha biosynthesis, UDP-Glc => UDP-L-Rha (module M01021, complete in this genome):
1) UDP-glucose => UDP-4-dehydro-6-deoxy-D-glucose. UDP-glucose <=> UDP-4-dehydro-6-deoxy-D-glucose + H2O (R00293, EC 4.2.1.76). Catalysed by UDP-glucose 4,6-dehydratase: 107788731, 107809479, 107810647, 107817721, 107828454, 107831640.
2) UDP-4-dehydro-6-deoxy-D-glucose <=> UDP-4-keto-rhamnose (R08704, EC 1.1.1.-, 5.1.3.-). Catalysed by 3,5-epimerase/4-reductase: 107780668, 107814451.
3) UDP-4-keto-rhamnose => UDP-L-rhamnose. UDP-4-keto-rhamnose + NADPH + H+ <=> UDP-L-rhamnose + NADP+ (R08705, EC 1.1.1.-). Catalysed by 3,5-epimerase/4-reductase: 107780668, 107814451.

UDP-GlcA biosynthesis, myo-inositol => GlcA => UDP-GlcA (module M00994, complete in this genome):
1) myo-Inositol => D-Glucuronate. myo-Inositol + Oxygen <=> D-Glucuronate + H2O (R01184, EC 1.13.99.1). Catalysed by inositol oxygenase: 107769163, 107773293, 107791873, 107799952, 107801259, 107805734, 107813777, 107824234.
2) D-Glucuronate => D-Glucuronate 1-phosphate. ATP + D-Glucuronate <=> ADP + D-Glucuronate 1-phosphate (R01476, EC 2.7.1.43). Catalysed by glucuronokinase: 107791536, 107798223.
3) D-Glucuronate 1-phosphate => UDP-glucuronate. UTP + D-Glucuronate 1-phosphate <=> Diphosphate + UDP-glucuronate (R01381, EC 2.7.7.64). Catalysed by UDP-sugar pyrophosphorylase: 107804078, 107808766.

GDP-Man biosynthesis, Man => GDP-Man (module M01015, complete in this genome):
1) D-Mannose => D-Mannose 6-phosphate. ATP + D-Mannose <=> ADP + D-Mannose 6-phosphate (R01326, EC 2.7.1.1). Catalysed by hexokinase: Hxk3, Hxk4b, 107780856, 107787915, Hxk6, Hxk2, Hxk1, 107803594, Hxk1a, Hxk4a, 107816110, 107819667.
2) D-Mannose 6-phosphate <=> D-Mannose 1-phosphate (R01818, EC 5.4.2.8). Catalysed by phosphomannomutase: 107773479, PMM (107794186), 107826247, 142173268.
3) D-Mannose 1-phosphate => GDP-mannose. GTP + D-Mannose 1-phosphate <=> Diphosphate + GDP-mannose (R00885, EC 2.7.7.13). Catalysed by mannose-1-phosphate guanylyltransferase: 107767148, 107767184, 107767406, 107770019, 107771893, 107773227, 107788373, 107796939, 107806352, 107810135.

UDP-L-Ara biosynthesis, L-Ala => UDP-L-Ala (module M00998, complete in this genome):
1) L-Arabinose => beta-L-Arabinose 1-phosphate. ATP + L-Arabinose <=> ADP + beta-L-Arabinose 1-phosphate (R01754, EC 2.7.1.46). Catalysed by L-arabinokinase: 107764455, 107832220.
2) beta-L-Arabinose 1-phosphate => UDP-L-arabinose. UTP + beta-L-Arabinose 1-phosphate <=> Diphosphate + UDP-L-arabinose (R03077, EC 2.7.7.64). Catalysed by UDP-sugar pyrophosphorylase: 107804078, 107808766.

GDP-L-Fuc biosynthesis, GDP-Man => GDP-L-Fuc (module M01016, complete in this genome):
1) GDP-mannose => GDP-4-dehydro-6-deoxy-D-mannose. GDP-mannose <=> GDP-4-dehydro-6-deoxy-D-mannose + H2O (R00888, EC 4.2.1.47). Catalysed by GDPmannose 4,6-dehydratase: GMD (107776909), 107810228, 107827017, 107832048.
2) GDP-4-dehydro-6-deoxy-D-mannose => GDP-L-fucose. GDP-L-fucose + NADP+ <=> GDP-4-dehydro-6-deoxy-D-mannose + NADPH + H+ (R05692, EC 1.1.1.271). Catalysed by GDP-L-fucose synthase: 107793042, 107831894.

GDP-L-Fuc biosynthesis, L-Fuc => GDP-L-Fuc (module M01001, complete in this genome):
1) L-Fucose => L-Fucose 1-phosphate. ATP + L-Fucose <=> ADP + L-Fucose 1-phosphate (R03161, EC 2.7.1.52). Catalysed by fucokinase / fucose-1-phosphate guanylyltransferase: 107766622, 107817245.
2) L-Fucose 1-phosphate => GDP-L-fucose. GTP + L-Fucose 1-phosphate <=> Diphosphate + GDP-L-fucose (R01951, EC 2.7.7.30). Catalysed by fucokinase / fucose-1-phosphate guanylyltransferase: 107766622, 107817245.

CMP-KDO biosynthesis, ribulose-5P => CMP-KDO (module M00063, partly present):
1) D-Ribulose 5-phosphate => D-Arabinose 5-phosphate. D-Arabinose 5-phosphate <=> D-Ribulose 5-phosphate (R01530, EC 5.3.1.13). Catalysed by arabinose-5-phosphate isomerase: 107777944, 107813921.
2) D-Arabinose 5-phosphate => 3-Deoxy-D-manno-octulosonate 8-phosphate. 3-Deoxy-D-manno-octulosonate 8-phosphate + Orthophosphate <=> Phosphoenolpyruvate + D-Arabinose 5-phosphate + H2O (R03254, EC 2.5.1.55). Catalysed by 2-dehydro-3-deoxyphosphooctonate aldolase (KDO 8-P synthase): 107762726, kdsA (107822777).
3) 3-Deoxy-D-manno-octulosonate 8-phosphate => 3-Deoxy-D-manno-octulosonate. Reaction R03350. No gene is listed for this step.
4) 3-Deoxy-D-manno-octulosonate => CMP-3-deoxy-D-manno-octulosonate. CTP + 3-Deoxy-D-manno-octulosonate <=> Diphosphate + CMP-3-deoxy-D-manno-octulosonate (R03351, EC 2.7.7.38). Catalysed by 3-deoxy-manno-octulosonate cytidylyltransferase (CMP-KDO synthetase): 107813341, 107813451, 107817448, 107828116, 107832512.

Further reactions:
- D-Fructose 6-phosphate <=> D-Mannose 6-phosphate. D-Mannose 6-phosphate <=> D-Fructose 6-phosphate (R00772, EC 5.3.1.8). Catalysed by mannose-6-phosphate isomerase: 107771722, 107772367, 107789518, PMI (107797458), 107802884, 107812706.
- N-Acetyl-alpha-D-galactosamine 1-phosphate => UDP-N-acetyl-D-galactosamine. UTP + N-Acetyl-alpha-D-galactosamine 1-phosphate <=> Diphosphate + UDP-N-acetyl-D-galactosamine (R10183, EC 2.7.7.83). Catalysed by UDP-N-acetylglucosamine/UDP-N-acetylgalactosamine diphosphorylase: 107788118, 107796130.
- alpha-D-Galactose 1-phosphate => UDP-alpha-D-galactose. UDP-glucose + alpha-D-Galactose 1-phosphate <=> D-Glucose 1-phosphate + UDP-alpha-D-galactose (R00955, EC 2.7.7.12). Catalysed by UDPglucose--hexose-1-phosphate uridylyltransferase: 107777775, 107814254.
- UDP-glucuronate <=> UDP-D-galacturonate (R01385, EC 5.1.3.6). Catalysed by UDP-glucuronate 4-epimerase: 107773564, 107776954, 107797658, 107802630, 107803493, 107803686, 107808790, 107814400, 107816401, 107816776, 107816850, 107824882, 107826658, 107830188, 107830240, 107831214, 142175095.
- UDP-glucose <=> UDP-alpha-D-galactose (R00291, EC 5.1.3.2). Catalysed by UDP-glucose 4-epimerase: 107775041, 107781891, 107782117, 107806902, 107807145, 107827456.
- D-Glucose 1-phosphate => ADP-glucose. ATP + D-Glucose 1-phosphate <=> Diphosphate + ADP-glucose (R00948, EC 2.7.7.27). Catalysed by glucose-1-phosphate adenylyltransferase: 107762694, 107774582, 107777204, AGP (107798981), agpL3 (107806492), 107810749, 107816398, 107816541, 107826565, 107830523.
- GDP-mannose <=> GDP-L-galactose (R00889, EC 5.1.3.18). Catalysed by GDP-D-mannose 3', 5'-epimerase: GME1 (107797479), 107812799, 107817046, 107826294.
- GDP-mannose <=> GDP-L-gulose (R07672, EC 5.1.3.18). Catalysed by GDP-D-mannose 3', 5'-epimerase: GME1, 107812799, 107817046, 107826294.
- alpha-D-Glucose 6-phosphate <=> D-Fructose 6-phosphate (R13199, EC 5.3.1.9). Catalysed by glucose-6-phosphate isomerase: 107788918, GPI (107811651), 107819267, 107825825.
- UDP-glucose => UDP-6-sulfoquinovose. UDP-glucose + Sulfite <=> UDP-6-sulfoquinovose + H2O (R05775, EC 3.13.1.1). Catalysed by UDP-sulfoquinovose synthase: 107768419, 107798632.
- UDP-glucuronate => UDP-apiose. UDP-glucuronate <=> UDP-apiose + CO2 (R01386). Catalysed by UDP-apiose/xylose synthase: 107766884, 107772423, 107787076.
- UDP-L-arabinose <=> UDP-L-arabinofuranose (R09009, EC 5.4.99.30). Catalysed by reversibly glycosylated polypeptide / UDP-arabinopyranose mutase: 107760974, 107761583, 107765349, 107766717, 107774692, 107776097, 107776808, 107780283, 107785845, 107788365, 107789558, 107804720, 107810758, 107814424, 107814566, 107817646, 107823086.
- D-Fructose => D-Fructose 6-phosphate. ATP + D-Fructose <=> ADP + D-Fructose 6-phosphate (R00760, EC 2.7.1.1, 2.7.1.4). Catalysed by hexokinase: Hxk3, Hxk4b, 107780856, 107787915, Hxk6, Hxk2, Hxk1, 107803594, Hxk1a, Hxk4a, 107816110, 107819667; fructokinase: FRK4 (107774766), 107778295, 107779540, Frk1 (107782099), 107800516, 107810163, 107817420, FRK2 (107818999), 107827722, 107828739.
- D-Glucosamine => D-Glucosamine 6-phosphate. ATP + D-Glucosamine <=> ADP + D-Glucosamine 6-phosphate (R01961, EC 2.7.1.1). Catalysed by hexokinase: Hxk3, Hxk4b, 107780856, 107787915, Hxk6, Hxk2, Hxk1, 107803594, Hxk1a, Hxk4a, 107816110, 107819667.
- D-Galacturonate => 1-Phospho-alpha-D-galacturonate. ATP + D-Galacturonate <=> ADP + 1-Phospho-alpha-D-galacturonate (R01980, EC 2.7.1.44). Catalysed by galacturonokinase: 107825860, 107831137.
- N-Acetyl-D-galactosamine => N-Acetyl-alpha-D-galactosamine 1-phosphate. N-Acetyl-D-galactosamine + ATP <=> N-Acetyl-alpha-D-galactosamine 1-phosphate + ADP (R08967, EC 2.7.1.157). Catalysed by N-acetylgalactosamine kinase: 107771316, 107806963, 107813265.

Modules complete in this genome:
- UDP-Glc biosynthesis, Glc => UDP-Glc (M00549)
- UDP-GlcNAc biosynthesis, eukaryotes, Fru-6P => UDP-GlcNAc (M00892)
- UDP-L-Ara biosynthesis, L-Ala => UDP-L-Ala (M00998)
- GDP-L-Fuc biosynthesis, GDP-Man => GDP-L-Fuc (M01016)
- UDP-Xyl/L-Ara biosynthesis, UDP-Glc => UDP-Xyl => UDP-L-Ala (M00997)
- UDP-GlcA/GalA biosynthesis, UDP-Glc => UDP-GlcA => UDP-GalA (M00999)
- UDP-L-Rha biosynthesis, UDP-Glc => UDP-L-Rha (M01021)
- UDP-GlcA biosynthesis, myo-inositol => GlcA => UDP-GlcA (M00994)
- UDP-GlcNAc biosynthesis, GlcNAc => UDP-GlcNAc (M01003)
- GDP-Man biosynthesis, Man => GDP-Man (M01015)
- GDP-L-Fuc biosynthesis, L-Fuc => GDP-L-Fuc (M01001)
- GDP-Man biosynthesis, Fru-6P => GDP-Man (M01000)
